One subsystem of Path2Models BMID000000141331, a genome-scale metabolic model of Bifidobacterium animalis subsp. lactis (strain AD011): 21 reactions and 24 genes.
The model assigns no subsystems; reactions are grouped by the KEGG pathway of their KEGG reaction, so a group may be only a fragment of its pathway. Arrows are two-way because the pipeline did not curate directions.

- (6S)-5,6,7,8-tetrahydrofolate + N-formylmethionyl-tRNA(fMet) ⇌ 10-formyltetrahydrofolate(2-) + Met-tRNA(Met) in the intracellular. 10-Formyltetrahydrofolate:L-methionyl-tRNA N-formyltransferase (EC 2.1.2.9), encoded by BLA_1162.
- H(+) + diphosphate(3-) + AMP + Met-tRNA(Met) ⇌ ATP + L-methionine zwitterion + tRNA(Met) in the intracellular. L-Methionine:tRNAMet ligase (AMP-forming) (EC 6.1.1.10), encoded by BLA_0885.
- H(+) + ATP + L-cysteine zwitterion + tRNA(Cys) ⇌ diphosphate(3-) + AMP + L-cysteinyl-tRNA(Cys) in the intracellular. L-Cysteine:tRNA(Cys) ligase (AMP-forming) (EC 6.1.1.16), encoded by BLA_0260.
- ATP + L-glutamate + tRNA(Glu) ⇌ diphosphate(3-) + AMP + L-glutamyl-tRNA(Glu) in the intracellular. L-glutamate:tRNA(Glu) ligase (AMP-forming) (EC 6.1.1.17, 6.1.1.24), encoded by BLA_0226 or BLA_0683.
- H2O + ATP + L-glutamine zwitterion + L-glutamyl-tRNA(Glu) ⇌ 2 H(+) + ADP + L-glutamate + Gln-tRNA(Gln) + phosphate in the intracellular. Glu-tRNA(Gln):L-glutamine amido-ligase(ADP-forming) (EC 6.3.5.7), encoded by BLA_0668 or BLA_0669 or BLA_0670.
- H2O + ATP + L-glutamine zwitterion + L-aspartyl-tRNA(Asn) ⇌ 2 H(+) + ADP + L-glutamate + Asn-tRNA(Asn) + phosphate in the intracellular. Asp-tRNA(Asn):L-glutamine amido-ligase (ADP-forming) (EC 6.3.5.6), encoded by BLA_0668 or BLA_0669 or BLA_0670.
- H(+) + diphosphate(3-) + AMP + L-isoleucyl-tRNA(Ile) ⇌ L-isoleucine zwitterion + ATP + tRNA(Ile) in the intracellular. L-Isoleucine:tRNA(Ile) ligase (AMP-forming) (EC 6.1.1.5), encoded by BLA_0497.
- H(+) + diphosphate(3-) + AMP + L-histidyl-tRNA(His) ⇌ L-histidine zwitterion + ATP + tRNA(His) in the intracellular. L-Histidine:tRNA(His) ligase (AMP-forming) (EC 6.1.1.21), encoded by BLA_1195.
- H(+) + diphosphate(3-) + AMP + L-phenylalanyl-tRNA(Phe) ⇌ ATP + tRNA(Phe) + L-phenylalanine in the intracellular. L-Phenylalanine:tRNA(Ala) ligase (AMP-forming) (EC 6.1.1.20), encoded by BLA_1242 or BLA_1243.
- 2 H(+) + diphosphate(3-) + AMP + Arg-tRNA(Arg) ⇌ ATP + L-argininium(1+) + tRNA(Arg) in the intracellular. L-Arginine:tRNA(Arg) ligase (AMP-forming) (EC 6.1.1.19), encoded by BLA_0618.
- H(+) + diphosphate(3-) + AMP + glycyl-tRNA(Gly) ⇌ glycine + ATP + tRNA(Gly) in the intracellular. glycine:tRNA(Gly) ligase (AMP-forming) (EC 6.1.1.14), encoded by BLA_0813.
- ATP + L-aspartate(1-) + tRNA(Asp) ⇌ diphosphate(3-) + AMP + L-aspartyl-tRNA(Asn) in the intracellular. L-Aspartate:tRNA(Asp) ligase (AMP-forming) (EC 6.1.1.12, 6.1.1.23), encoded by BLA_1194.
- H(+) + diphosphate(3-) + AMP + L-seryl-tRNA(Ser) ⇌ ATP + L-serine + tRNA(Ser) in the intracellular. L-Serine:tRNA(Ser) ligase (AMP-forming) (EC 6.1.1.11), encoded by BLA_0401.
- H(+) + ATP + L-serine + tRNA(Sec) ⇌ diphosphate(3-) + AMP + L-seryl-tRNA(Sec) in the intracellular. L-serine:tRNASec ligase (AMP-forming) (EC 6.1.1.11), encoded by BLA_0401.
- H(+) + diphosphate(3-) + AMP + L-valyl-tRNA(Val) ⇌ L-valine zwitterion + ATP + tRNA(Val) in the intracellular. L-Valine:tRNAVal ligase (AMP-forming) (EC 6.1.1.9), encoded by BLA_0660.
- H(+) + ATP + L-lysinium(1+) + MNXM95609 ⇌ diphosphate(3-) + AMP + L-lysyl-tRNA(Lys) in the intracellular. L-Lysine:tRNALys ligase (AMP-forming) (EC 6.1.1.6), encoded by BLA_0414.
- H(+) + diphosphate(3-) + AMP + Leu-tRNA(Leu) ⇌ L-leucine zwitterion + ATP + tRNA(Leu) in the intracellular. L-Leucine:tRNA(Leu) ligase (AMP-forming) (EC 6.1.1.4), encoded by BLA_1277.
- H(+) + diphosphate(3-) + AMP + L-threonyl-tRNA(Thr) ⇌ L-threonine zwitterion + ATP + tRNA(Thr) in the intracellular. L-Threonine:tRNA(Thr) ligase (AMP-forming) (EC 6.1.1.3), encoded by BLA_1348.
- H(+) + diphosphate(3-) + AMP + L-tryptophyl-tRNA(Trp) ⇌ ATP + tRNA(Trp) + L-tryptophan zwitterion in the intracellular. L-Tryptophan -tRNA(Trp) ligase (AMP-forming) (EC 6.1.1.2), encoded by BLA_0063 or BLA_0916.
- H(+) + diphosphate(3-) + AMP + L-tyrosyl-tRNA(Tyr) ⇌ ATP + L-tyrosine zwitterion + tRNA(Tyr) in the intracellular. L-Tyrosine:tRNA(Tyr) ligase (AMP-forming) (EC 6.1.1.1), encoded by BLA_1255.
- H(+) + diphosphate(3-) + AMP + L-prolyl-tRNA(Pro) ⇌ L-proline + ATP + tRNA(Pro) in the intracellular. L-proline:tRNA(Pro) ligase (AMP-forming) (EC 6.1.1.15), encoded by BLA_1064.

Genes: BLA_1162, BLA_0226, BLA_0683, BLA_0497, BLA_1195, BLA_1242, BLA_1243, BLA_0618, BLA_0260, BLA_0813, BLA_1194, BLA_0401, BLA_0885, BLA_0660, BLA_0414, BLA_1277, BLA_1348, BLA_0063, BLA_0916, BLA_1255, BLA_1064, BLA_0668, BLA_0669, BLA_0670

Subsystem: Aminoacyl-tRNA biosynthesis